Cardiolipin Biosynthesis CL(i-14:0/19:0/20:0/20:0) (SMP0245661, PW247417)

Organism: Homo sapiens
Category: Metabolite Pathway / Metabolic

Summary:
Cardiolipin (CL) is an important component of the inner mitochondrial membrane where it constitutes about 20% of the total lipid composition. It is essential for the optimal function of numerous enzymes that are involved in mitochondrial energy metabolism (Wikipedia). Cardiolipin biosynthesis occurs mainly in the mitochondria, but there also exists an alternative synthesis route for CDP-diacylglycerol that takes place in the endoplasmic reticulum. This second route may supplement this pathway. All membrane-localized enzymes are coloured dark green in the image. First, dihydroxyacetone phosphate (or glycerone phosphate) from glycolysis is used by the cytosolic enzyme glycerol-3-phosphate dehydrogenase [NAD(+)] to synthesize sn-glycerol 3-phosphate. Second, the mitochondrial outer membrane enzyme glycerol-3-phosphate acyltransferase esterifies an acyl-group to the sn-1 position of sn-glycerol 3-phosphate to form 1-acyl-sn-glycerol 3-phosphate (lysophosphatidic acid or LPA). Third, the enzyme 1-acyl-sn-glycerol-3-phosphate acyltransferase converts LPA into phosphatidic acid (PA or 1,2-diacyl-sn-glycerol 3-phosphate) by esterifying an acyl-group to the sn-2 position of the glycerol backbone. PA is then transferred to the inner mitochondrial membrane to continue cardiolipin synthesis. Fourth, magnesium-dependent phosphatidate cytidylyltransferase catalyzes the conversion of PA into CDP-diacylglycerol. Fifth, CDP-diacylglycerol--glycerol-3-phosphate 3-phosphatidyltransferase synthesizes phosphatidylglycerophosphate (PGP). Sixth, phosphatidylglycerophosphatase and protein-tyrosine phosphatase dephosphorylates PGP to form phosphatidylglycerol (PG). Last, cardiolipin synthase catalyzes the synthesis of cardiolipin by transferring a phosphatidyl group from a second CDP-diacylglycerol to PG. It requires a divalent metal cation cofactor.

Reactions among these elements:
1. Dihydroxyacetone phosphate + NADH => Glycerol 3-phosphate + NAD; catalysed by Glycerol-3-phosphate dehydrogenase [NAD(+)], cytoplasmic (GPD1)
2. Isotetradecanoyl-CoA + Glycerol 3-phosphate => Coenzyme A + LysoPA(i-14:0/0:0); catalysed by Glycerol-3-phosphate acyltransferase (GPAM)

Proteins:
Glycerol-3-phosphate dehydrogenase [NAD(+)], cytoplasmic (GPD1, P21695); 1-Acyl-sn-glycerol-3-phosphate acyltransferase epsilon (AGPAT5, Q9NUQ2); Phosphatidate cytidylyltransferase 2 (CDS2, O95674); CDP-diacylglycerol--glycerol-3-phosphate 3-phosphatidyltransferase, mitochondrial (PGS1, Q32NB8); Phosphatidylglycerophosphatase and protein-tyrosine phosphatase 1 (PTPMT1, Q8WUK0); Cardiolipin synthase (CRLS1, Q9UJA2); Glycerol-3-phosphate acyltransferase

Genes in the diagram:
GPAM

Metabolites:
CDP-DG(20:0/20:0); Coenzyme A; Cytidine monophosphate; Cytidine triphosphate; Dihydroxyacetone phosphate; Glycerol 3-phosphate; Hydrogen Ion; Isotetradecanoyl-CoA; LysoPA(i-14:0/0:0); NAD; NADH; Nonadecanoyl-CoA; PG(16:0/16:0); Phosphate; Pyrophosphate; Water

References:
PMID 16678169, PMID 21173190, PMID 22409430, PMID 16460752, PMID 24549054, PMID 7772607, PMID 14702039, PMID 17974005